A KEGG organism pathway
Organism: Nitratiruptor sp. YY08-10 (Prokaryotes > Bacteria > Campylobacterota > Nitratiruptor)
Derived from the reference map by orthology, which does not show that the pathway is active here.
Only part of this genome's gene assignments is listed here.

## Reactions
  5-Oxoproline => L-Glutamate. ATP + 5-Oxoproline + 2 H2O <=> ADP + Orthophosphate + L-Glutamate (R00251, EC 3.5.2.9). Catalysed by 5-oxoprolinase (ATP-hydrolysing): NitYY0810_C1831.

This pathway is Glutathione metabolism - Nitratiruptor sp. YY08-10.
KEGG pathway nih00480
Class: Metabolism > Metabolism of other amino acids
